gimme_output (diCenzo-GC/Tn-Core): Reactions with no subsystem (part 2 of 2)
Organism: an organism or community that the file does not name
140 reactions and 286 genes.

70. 2-octaprenyl-6-methoxyphenol hydroxylase
   O2 + 2-Octaprenyl-6-methoxyphenol -> H2O + 2-Octaprenyl-6-methoxy-1,4-benzoquinone  (cytosol)
   Genes: smc03804 or smc00316
   Note: PROTEIN_ASSOCIATION:(smc03804 or smc00316)

71. Dihydrolipoamide:NAD+ oxidoreductase, EC 1.8.1.4
   NAD + Dihydrolipoamide <-> H+ + NADH + Lipoamide  (cytosol)
   Genes: smc02487 or smc03204 or smc01035
   Note: PROTEIN_ASSOCIATION:(lpdA2 or lpdA3 or lpdA1);KEGG_RID:R07618;PROTEIN_CLASS:1.8.1.4

72. Sulfate adenyltransferase
   ATP + H2O + GTP + Sulfate <-> PPi + Phosphate + GDP + APS  (cytosol)
   Genes: (smc00091 or sma0855 or smb21223) and (smb21224 or smc00090 or sma0857)
   Note: PROTEIN_ASSOCIATION:((cysD or nodP1 or nodP2) and (nodQ2 or cysN or nodQ1));PROTEIN_CLASS:2.7.7.4

73. APSPTi, EC 1.8.4.10
   trdrd + APS -> trdox + Sulfite + AMP  (cytosol)
   Genes: smc00092 and smc00092
   Note: PROTEIN_ASSOCIATION:(cysH and cysH);KEGG_RID:R07176;PROTEIN_CLASS:1.8.4.10

74. citrate hydro-lyase, EC 4.2.1.3
   Citrate <-> Isocitrate  (cytosol)
   Genes: smc03846
   Note: PROTEIN_ASSOCIATION:acnA;KEGG_RID:R01324;PROTEIN_CLASS:4.2.1.3

75. nitric oxide, NADPH2:oxygen oxidoreductase, EC 1.14.12.17
   NADPH + 2 O2 + 2 NO -> H+ + NADP + 2 Nitrate  (cytosol)
   Genes: sma1191
   Note: PROTEIN_ASSOCIATION:fhp;KEGG_RID:R05725;PROTEIN_CLASS:1.14.12.17 Closed in the default model.

76. xylose isomerase, EC 5.3.1.5
   D-Glucose -> D-Fructose  (cytosol)
   Genes: smc03163
   Note: PROTEIN_ASSOCIATION:xylA;KEGG_RID:R00878;PROTEIN_CLASS:5.3.1.5 Closed in the default model.

77. Cystathionine L-homocysteine-lyase (deaminating), EC 4.4.1.8
   H2O + Cystathionine -> Homocysteine + Pyruvate + NH3  (cytosol)
   Genes: smc02117
   Note: PROTEIN_ASSOCIATION:metC;KEGG_RID:R01285;PROTEIN_CLASS:4.4.1.8 Closed in the default model.

78. NADH dehydrogenase (menaquinone-8 & 0 protons), EC 1.6.5.3
   H+ + NADH + Menaquinone 8 -> NAD + Menaquinol 8  (cytosol)
   Genes: smc04452 or smb20861
   Note: PROTEIN_ASSOCIATION:(ndh or smb20861);PROTEIN_CLASS:1.6.5.3 Closed in the default model.

79. MECDPDH
   H+ + NADH + 2-C-methyl-D-erythritol2-4-cyclodiphosphate -> H2O + NAD + 1-Hydroxy-2-methyl-2-butenyl 4-diphosphate  (cytosol)
   Genes: smc03888
   Note: PROTEIN_ASSOCIATION:ispG

80. guanylate kinase (GMP:dATP)
   GMP + dATP <-> GDP + dADP  (cytosol)
   Genes: smc00577 or smb21170
   Note: PROTEIN_ASSOCIATION:(gmk or smb21170);PROTEIN_CLASS:2.7.4.8

81. Glycolate oxidase
   Glycolate + Ubiquinone-8 <-> Glyoxalate + Ubiquinol-8  (cytosol)
   Genes: smc00926 and smc00832 and smc00833
   Note: PROTEIN_ASSOCIATION:(glcF and glcD and glcE)

82. 4-amino-5-hydroxymethyl-2-methylpyrimidine synthetase
   H2O + AIR -> 2 H+ + Phosphate + 0.5 O2 + Toxopyrimidine + Glycolaldehyde  (cytosol)
   Genes: smb20615
   Note: PROTEIN_ASSOCIATION:thiC Closed in the default model.

83. adenylate kinase (Inorganic triphosphate)
   H+ + AMP + Triphosphate <-> ADP + PPi  (cytosol)
   Genes: smc01288
   Note: PROTEIN_ASSOCIATION:adk;PROTEIN_CLASS:2.7.4.3

84. 1L-myo-Inositol-1-phosphate lyase (isomerizing)
   Inositol 1-phosphate -> D-glucose-6-phosphate  (cytosol)
   Genes: smb20249
   Note: PROTEIN_ASSOCIATION:smb20249;PROTEIN_CLASS:5.5.1.4 Closed in the default model.

85. D-Glucose-6-phosphate ketol-isomerase, EC 5.3.1.9
   D-glucose-6-phosphate -> D-fructose-6-phosphate  (cytosol)
   Genes: smc02042
   Note: PROTEIN_ASSOCIATION:smc02042;KEGG_RID:R02740;PROTEIN_CLASS:5.3.1.9 Closed in the default model.

86. nitric oxide, NAD(P)H2:oxygen oxidoreductase, EC 1.14.12.17
   NADH + 2 O2 + 2 NO -> H+ + NAD + 2 Nitrate  (cytosol)
   Genes: sma1191
   Note: PROTEIN_ASSOCIATION:fhp;KEGG_RID:R05724;PROTEIN_CLASS:1.14.12.17 Closed in the default model.

87. O-Succinyl-L-homoserine succinate-lyase (adding cysteine), EC 2.5.1.48
   Succinate + Cystathionine <-> L-Cysteine + O-Succinyl-L-homoserine  (cytosol)
   Genes: smc02595 or smc01976 or smc01666
   Note: PROTEIN_ASSOCIATION:(metB or smc01976 or mdeA);KEGG_RID:R02508;PROTEIN_CLASS:2.5.1.48

88. thiazole phosphate synthesis
   ATP + L-Cysteine + 1-deoxy-D-xylulose5-phosphate + L-Tyrosine -> CO2 + H2O + PPi + L-Alanine + 4-Hydroxy-benzylalcohol + AMP + 4-Methyl-5--2-phosphoethyl-thiazole  (cytosol)
   Genes: smb23463 and smb20617
   Note: PROTEIN_ASSOCIATION:(ThiS and ThiG) Closed in the default model.

89. 3-Hydroxy-2-methylpropanoate:NAD+ oxidoreductase, EC 1.1.1.31
   NAD + 3-Hydroxyisobutyrate -> H+ + NADH + 3-Oxo-2-methylpropanoate  (cytosol)
   Genes: (smb20710 or smb20751) or (smc01638 or smc02227)
   Note: PROTEIN_ASSOCIATION:((smb20710 or smb20751) or (smc01638 or fadB));KEGG_RID:R02047;PROTEIN_CLASS:1.1.1.35 Closed in the default model.

90. 2-Methyl-3-oxopropanoate:NAD+ oxidoreductase (CoA-propanoylating), EC 1.2.1.27
   CoA + NAD + 3-Oxo-2-methylpropanoate <-> CO2 + NADH + Propionyl-CoA  (cytosol)
   Genes: smc00781
   Note: PROTEIN_ASSOCIATION:iolA;KEGG_RID:R00935;PROTEIN_CLASS:1.2.1.27

91. Hydrogenobyrinate  <=> Hydrogenobyrinate a,c diamide
   2 ATP + H2O + 2 L-Glutamine + Hydrogenobyrinate <-> 2 ADP + PPi + 2 L-Glutamate + Hydrogenobyrinate diamide  (cytosol)
   Genes: smc04282
   Note: PROTEIN_ASSOCIATION:cobB

92. Glycolate oxidase
   Menaquinone 8 + Glycolate -> Menaquinol 8 + Glyoxalate  (cytosol)
   Genes: smc00926 and smc00832 and smc00833
   Note: PROTEIN_ASSOCIATION:(glcF and glcD and glcE)

93. Ferrocytochrome-c:oxygen oxidoreductase, EC 1.7.2.1, 1.9.3.1
   4 H+ + O2 + 4 Cytochrome c2+ <-> 2 H2O + 4 Cytochrome c3+  (cytosol)
   Genes: (sma0769 or sma1213 or sma0617) or smc01983 or (smc00009 or smb20174 or smb21368) or smc01985 or (smc00010 or smb21370) or (sma0766 or sma0615 or sma1216) or (sma0616 or sma1214 or sma0767) or (sma0765 or sma1220 or sma0612) or (smb21370 or smc00013) or smc01982 or smc03941 or smc01984
   Note: PROTEIN_ASSOCIATION:((fixP2 or fixP1 or fixP3) or coxN or (ctaC or smb20174 or smb21368) or coxP or (ctaD or smb21370) or (fixO2 or fixO3 or fixO1) or (fixQ3 or fixQ1 or fixQ2) or (fixN2 or fixN1 or fixN3) or (smb21370 or ctaE) or coxM or smc03941 or coxO);KEGG_RID:R00081;PROTEIN_CLASS:1.9.3.1

94. Nitrogen:(NAD) oxidoreductase (N2O-forming), EC 1.7.99.6
   NADH + Nitrous oxide -> H2O + NAD + N2  (cytosol)
   Genes: sma1182
   Note: PROTEIN_ASSOCIATION:nosZ;PROTEIN_CLASS:1.7.99.6 Closed in the default model.

95. dihydroorotic acid (menaquinone-8), EC 1.3.3.1
   Menaquinone 8 + S-Dihydroorotate -> Menaquinol 8 + Orotate  (cytosol)
   Genes: smc02245
   Note: PROTEIN_ASSOCIATION:pyrD;PROTEIN_CLASS:1.3.3.1

96. trans-hexaprenyltranstransferase, EC 2.5.1.-, 2.5.1.30
   Isopentenyldiphosphate + all-trans-Hexaprenyl diphosphate -> PPi + all-trans-Heptaprenyl diphosphate  (cytosol)
   Genes: unknown gene
   Note: PROTEIN_ASSOCIATION:Unknown;KEGG_RID:R05612;PROTEIN_CLASS:2.5.1.30

97. rxn12008, EC 2.5.1.-
   Isopentenyldiphosphate + all-trans-Heptaprenyl diphosphate -> PPi + Farnesylfarnesylgeraniol  (cytosol)
   Genes: unknown gene
   Note: PROTEIN_ASSOCIATION:Unknown;KEGG_RID:R05611

98. Spermidine synthase
   S-Adenosyl-L-methionine + Putrescine -> CO2 + Spermidine + 5-Methylthioadenosine  (cytosol)
   Genes: unknown gene
   Note: PROTEIN_ASSOCIATION:Unknown

99. LPS heptose kinase I (LPS core synthesis)
   ATP + heptosyl-heptosyl-kdo2-lipidA -> ADP + phospho-heptosyl-heptosyl-kdo2-lipidA  (cytosol)
   Genes: unknown gene
   Note: PROTEIN_ASSOCIATION:Unknown;PROTEIN_CLASS:2.7.-.-

100. heptosyltransferase III (LPS core synthesis)
   ADP-L-glycero-D-manno-heptose + phospho-heptosyl-heptosyl-kdo2-lipidA -> ADP + heptosyl-phospho-heptosyl-heptosyl-kdo2-lipidA  (cytosol)
   Genes: unknown gene
   Note: PROTEIN_ASSOCIATION:Unknown;PROTEIN_CLASS:2.4.1.-

101. LPS heptose kinase II (LPS core synthesis)
   ATP + heptosyl-phospho-heptosyl-heptosyl-kdo2-lipidA -> ADP + phospho-heptosyl-phospho-heptosyl-heptosyl-kdo2-lipidA  (cytosol)
   Genes: unknown gene
   Note: PROTEIN_ASSOCIATION:Unknown

102. 3-deoxy-D-manno-octulosonic acid transferase III (LPS core biosynthesis)
   CMP-KDO + phospho-heptosyl-phospho-heptosyl-heptosyl-kdo2-lipidA -> CMP + kdo-phospho-heptosyl-phospho-heptosyl-heptosyl-kdo2-lipidA  (cytosol)
   Genes: unknown gene
   Note: PROTEIN_ASSOCIATION:Unknown

103. rhamnosyltransferase I (LPS core biosynthesis)
   dTDP-rhamnose + kdo-phospho-heptosyl-phospho-heptosyl-heptosyl-kdo2-lipidA -> dTDP + inner core oligosaccharide lipid A  (cytosol)
   Genes: unknown gene
   Note: PROTEIN_ASSOCIATION:Unknown

104. glucosyltransferase I (LPS core synthesis)
   UDP-glucose + inner core oligosaccharide lipid A -> UDP + glucosyl-inner core oligosaccharide lipid A  (cytosol)
   Genes: smc01222 or smc01221 or smc01220
   Note: PROTEIN_ASSOCIATION:(LpsC or LpsD or LpsE);PROTEIN_CLASS:2.4.1.-

105. galactosyltransferase I (LPS core synthesis)
   UDP-glucose + glucosyl-inner core oligosaccharide lipid A -> UDP + galactosyl-glucosyl-inner core oligosaccharide lipid A  (cytosol)
   Genes: unknown gene
   Note: PROTEIN_ASSOCIATION:Unknown;PROTEIN_CLASS:2.4.1.-

106. glucosyltransferase II (LPS core synthesis)
   UDP-glucose + galactosyl-glucosyl-inner core oligosaccharide lipid A -> UDP + glucosyl-galactosyl-glucosyl-inner core oligosaccharide lipid A  (cytosol)
   Genes: smc01222 or smc01221 or smc01220
   Note: PROTEIN_ASSOCIATION:(LpsC or LpsD or LpsE);PROTEIN_CLASS:2.4.1.-

107. glucosyltransferase III (LPS core synthesis)
   UDP-glucose + glucosyl-galactosyl-glucosyl-inner core oligosaccharide lipid A -> UDP + glucosyl-glucosyl-galactosyl-glucosyl-inner core oligosaccharide lipid A  (cytosol)
   Genes: smc01222 or smc01221 or smc01220
   Note: PROTEIN_ASSOCIATION:(LpsC or LpsD or LpsE);PROTEIN_CLASS:2.4.1.-

108. heptosyltransferase IV (LPS core synthesis)
   glucosyl-glucosyl-galactosyl-glucosyl-inner core oligosaccharide lipid A + ADP-L-glycero-D-manno-heptose -> ADP + core oligosaccharide lipid A  (cytosol)
   Genes: unknown gene
   Note: PROTEIN_ASSOCIATION:Unknown;PROTEIN_CLASS:2.4.1.56

109. Stachydrine N-demethylation
   H+ + NADH + O2 + Stachydrine -> H2O + NAD + Formaldehyde + N-methyl-L-proline  (cytosol)
   Genes: sma0751 and sma0752 and sma0753
   Note: PROTEIN_ASSOCIATION:(sma0751 and sma0752 and sma0753);PROTEIN_CLASS:1.14.13.- Closed in the default model.

110. N-methyl-L-proline N-demethylation
   H2O + O2 + N-methyl-L-proline -> Formaldehyde + H2O2 + L-Proline  (cytosol)
   Genes: smb21570
   Note: PROTEIN_ASSOCIATION:stcD2;PROTEIN_CLASS:1.5.3.- Closed in the default model.

111. Malonyl-CoA synthetase
   ATP + CoA + Malonate -> PPi + AMP + Malonyl-CoA  (cytosol)
   Genes: sma0150
   Note: PROTEIN_ASSOCIATION:sma0150;PROTEIN_CLASS:6.2.1.- Closed in the default model.

112. b-ketoacyl synthetase (n-C14:0)
   17 H+ + Acetyl-CoA + 12 NADPH + 6 Malonyl-CoA -> 7 CoA + 6 CO2 + 5 H2O + 12 NADP + Myristic acid  (cytosol)
   Genes: smc00327 or smc00574 or smc01785 or smc04273
   Note: PROTEIN_ASSOCIATION:(FabB or FabF or FabH or Smc04273);PROTEIN_CLASS:2.3.1.41

113. b-ketoacyl synthetase (n-C18:1)
   22 H+ + Acetyl-CoA + 15 NADPH + 8 Malonyl-CoA -> 9 CoA + 8 CO2 + octadecenoate + 7 H2O + 15 NADP  (cytosol)
   Genes: smc00327 or smc00574 or smc01785 or smc04273
   Note: PROTEIN_ASSOCIATION:(FabB or FabF or FabH or Smc04273);PROTEIN_CLASS:2.3.1.41

114. N-acetylglucosaminyltransferase, disaccharide
   2 UDP-N-acetylglucosamine -> 2 UDP + di-GlcNac  (cytosol)
   Genes: sma0866
   Note: PROTEIN_ASSOCIATION:NodC Closed in the default model.

115. N-acetylglucosaminyltransferase, trisaccharide
   UDP-N-acetylglucosamine + di-GlcNac -> UDP + tri-GlcNac  (cytosol)
   Genes: sma0866
   Note: PROTEIN_ASSOCIATION:NodC Closed in the default model.

116. N-acetylglucosaminyltransferase, tetrasaccharide
   UDP-N-acetylglucosamine + tri-GlcNac -> UDP + tetra-GlcNac  (cytosol)
   Genes: sma0866
   Note: PROTEIN_ASSOCIATION:NodC Closed in the default model.

117. Nod factor backbone deacetylase
   H2O + tetra-GlcNac -> H+ + Acetate + deacetylated tetra-GlcNac  (cytosol)
   Genes: sma0868
   Note: PROTEIN_ASSOCIATION:NodB Closed in the default model.

118. Nod factor acetyltransferase
   Acetyl-CoA + deacetylated tetra-GlcNac -> H+ + CoA + Acetylated, deacetylated tetra-GlcNac  (cytosol)
   Genes: sma0772
   Note: PROTEIN_ASSOCIATION:NodL Closed in the default model.

119. uricase, EC 1.7.3.3
   H2O + O2 + Urate -> CO2 + H2O2 + Allantoin  (cytosol)
   Genes: smc04388 or smc01534
   Note: PROTEIN_ASSOCIATION:(smc04388 or smc01534);KEGG_RID:R04187;PROTEIN_CLASS:1.7.3.3

120. Allantoin amidohydrolase, EC 3.5.2.5
   H2O + Allantoin -> H+ + Allantoate  (cytosol)
   Genes: sma0552
   Note: PROTEIN_ASSOCIATION:sma0552;KEGG_RID:R02424;PROTEIN_CLASS:3.5.2.5 Closed in the default model.

121. DNA synthesis
   100 ATP + 100 H2O + 18.95 TTP + 18.95 dATP + 31.05 dCTP + 31.05 dGTP -> 100 H+ + 100 ADP + 100 PPi + 100 Phosphate + DNA  (cytosol)
   Genes: smc01231 and smc02782 and smc01567 and unknown genes and smc02802 and (smc03788 or sma0892 or smc01375) and (smc00024 or smc01910) and smc01233 and smc02069 and unknown gene and (smc03959 or smb20912) and smc02070 and smc01018 and smc01364 and (smc00617 or smc01167) and smc02905 and smc01461 and smc00415 and smc02496 and unknown gene and smc01878 and smc01761
   Note: PROTEIN_ASSOCIATION:(gyrA and gyrB and dnaG and Unknown and Unknown and holA and (dnaE2 or dnaE3 or dnaE) and (smc or smc01910) and ssb and smc02069 and Unknown and (smc03959 or smb20912) and smc02070 and parE and topA and (smc00617 or dnaA) and dnaX and uvrD1 and dnaN and priA and Unknown and ligA and parC)

122. RNA transcription
   121.91 ATP + 100 H2O + 28.09 CTP + 28.09 GTP + 21.91 UTP -> 100 H+ + 100 ADP + 100 PPi + 100 Phosphate + RNA  (cytosol)
   Genes: smc02700 and smc01563 and smc01720 and unknown gene and smc01285 and unknown gene and smc03861 and smc00659 and smc01316 and unknown gene and smc02652 and smc01317 and smc02912
   Note: PROTEIN_ASSOCIATION:(smc02700 and sigA and rnpA and Unknown and rpoA and Unknown and trmD and mnmA and rpoC and Unknown and rncS and rpoB and nusA)

123. protein synthesis reaction
   4.2 ATP + 19930 GTP + 582 L-Glutamyl-tRNA-Glu + 1197 L-Alanyl-tRNA + 730 L-Arginyl-tRNA + 263 Asn-tRNA(Asn) + 529 L-Aspartyl-tRNA(Asp) + 93 L-Cysteinyl-tRNA(Cys) + 289 Gln-tRNA(Gln) + 843 Glycyl-tRNA(Gly) + 210 L-Histidyl-tRNA(His) + 546 L-Isoleucyl-tRNA(Ile) + 1015 L-Leucyl-tRNA + 319 L-Lysyl-tRNA + 213 L-Methionyl-tRNA + 393 L-Phenylalanyl-tRNA(Phe) + 501 L-Prolyl-tRNA(Pro) + 578 L-Seryl-tRNA(Ser) + 513 L-Threonyl-tRNA(Thr) + 138 L-Tryptophanyl-tRNA(Trp) + 228 L-Tyrosyl-tRNA(Tyr) + 755 L-Valyl-tRNA(Val) + 30 N-Formylmethionyl-tRNA -> 4.2 ADP + 9964 H2O + 19934.2 Phosphate + 19930 GDP + 582 tRNA-Glu + 501 tRNA(Pro) + 1197 tRNA(Ala) + 730 tRNA(Arg) + 263 tRNA(Asn) + 529 tRNA(Asp) + 93 tRNA(Cys) + 289 tRNA(Gln) + 843 tRNA(Gly) + 210 tRNA(His) + 546 tRNA(Ile) + 1015 tRNA(Leu) + 319 tRNA(Lys) + 243 tRNA(Met) + 393 tRNA(Phe) + 578 tRNA(Ser) + 513 tRNA(Thr) + 138 tRNA(Trp) + 228 tRNA(Tyr) + 755 tRNA(Val) + Protein  (cytosol)
   Genes: smc00323 and smc00335 and smc00363 and smc00364 and smc01152 and smc04434 and smc00565 and smc00567 and smc00568 and smc01803 and smc01804 and smc01369 and smc01321 and smc01320 and smc01319 and smc01318 and smc01314 and smc01313 and smc01310 and smc01309 and smc01308 and smc01307 and smc01306 and smc01305 and smc01304 and smc01303 and smc01302 and smc01301 and smc01300 and smc01299 and smc01298 and smc01297 and smc01296 and smc01295 and smc01294 and smc01293 and smc01292 and smc01291 and smc01290 and smc01287 and smc01286 and smc01283 and smc02101 and smc00485 and smc04320 and smc02692 and smc00704 and smc03990 and smc04003 and smc03934 and smc03770 and smc03772 and smc03859 and smc03863 and smc03881 and (smc02676 or smc02675 or smc03222) and (smc02668 or smc02462 or smc03220) and (smc02669 or smc02535 or smc03221)
   Note: PROTEIN_ASSOCIATION:(rpsO and rpsA and rpmI and rplT and rpsT and rpmH and rplI and rpsR and rpsF and rpsI and rplM and rpmG and rplK and rplA and rplJ and rplL and rpsL and rpsG and rpsJ and rplC and rplD and rplW and rplB and rpsS and rplV and rpsC and rplP and rpmC and rpsQ and rplN and rplX and rplE and rpsN and rpsH and rplF and rplR and rpsE and rpmD and rplO and rpsM and rpsK and rplQ and rpsB and rpsD and rpsU and rplY and rpmB and rpmE and rpmJ and rpsU and rplU and rpmA and rpsP and rplS and rpmF and (rRNA and rRNA and rRNA) and (rRNA and rRNA and rRNA) and (rRNA and rRNA and rRNA))

124. Glucosyltransferase
   UDP-glucose + alpha-D-Galactosyl-diphosphoundecaprenol <-> UDP + EPSI intermediate - 1 galactose 1 glucose  (cytosol)
   Genes: smb20957
   Note: PROTEIN_ASSOCIATION:exoA

125. Glucosyltransferase
   UDP-glucose + EPSI intermediate - 1 galactose 1 glucose <-> UDP + EPSI intermediate - 1 galactose 2 glucose  (cytosol)
   Genes: smb20956
   Note: PROTEIN_ASSOCIATION:exoL

126. Acetyltransferase
   Acetyl-CoA + EPSI intermediate - 1 galactose 2 glucose <-> CoA + EPSI intermediate - 1 galactose 2 glucose 1 acetyl  (cytosol)
   Genes: smb20943
   Note: PROTEIN_ASSOCIATION:exoZ

127. Glucosyltransferase
   UDP-glucose + EPSI intermediate - 1 galactose 2 glucose 1 acetyl <-> UDP + EPSI intermediate - 1 galactose 3 glucose 1 acetyl  (cytosol)
   Genes: smb20958
   Note: PROTEIN_ASSOCIATION:exoM

128. Glucosyltransferase
   UDP-glucose + EPSI intermediate - 1 galactose 3 glucose 1 acetyl <-> UDP + EPSI intermediate - 1 galactose 4 glucose 1 acetyl  (cytosol)
   Genes: smb20959
   Note: PROTEIN_ASSOCIATION:exoO

129. Glucosyltransferase
   UDP-glucose + EPSI intermediate - 1 galactose 4 glucose 1 acetyl <-> UDP + EPSI intermediate - 1 galactose 5 glucose 1 acetyl  (cytosol)
   Genes: smb20948
   Note: PROTEIN_ASSOCIATION:exoU

130. Glucosyltransferase
   UDP-glucose + EPSI intermediate - 1 galactose 5 glucose 1 acetyl <-> UDP + EPSI intermediate - 1 galactose 6 glucose 1 acetyl  (cytosol)
   Genes: smb21690
   Note: PROTEIN_ASSOCIATION:exoW

131. Succinyltransferase
   Succinyl-CoA + EPSI intermediate - 1 galactose 6 glucose 1 acetyl <-> UDP + EPSI intermediate - 1 galactose 6 glucose 1 acetyl 1 succinyl  (cytosol)
   Genes: smb20954
   Note: PROTEIN_ASSOCIATION:exoH

132. Glucosyltransferase
   UDP-glucose + EPSI intermediate - 1 galactose 6 glucose 1 acetyl 1 succinyl <-> UDP + EPSI intermediate - 1 galactose 7 glucose 1 acetyl 1 succinyl  (cytosol)
   Genes: unknown gene
   Note: PROTEIN_ASSOCIATION:Unknown

133. Pyruvyltransferase
   H2O + Phosphoenolpyruvate + EPSI intermediate - 1 galactose 7 glucose 1 acetyl 1 succinyl <-> H+ + Phosphate + EPSI intermediate - 1 galactose 7 glucose 1 acetyl 1 succinyl 1 pyruvate  (cytosol)
   Genes: smb20949
   Note: PROTEIN_ASSOCIATION:exoV

134. Threonine phosphate synthase
   L-Threonine + ATP <-> ADP + L-Threonine phosphate  (cytosol)
   Genes: unknown gene
   Note: PROTEIN_ASSOCIATION:Unknown;KEGG_RID:R06531;PROTEIN_CLASS:2.7.1.177

135. 5,6-dimethylbenzimidazole synthase
   O2 + FMNH2 <-> H2O + D-Erythrose4-phosphate + Dimethylbenzimidazole  (cytosol)
   Genes: smc00166
   Note: PROTEIN_ASSOCIATION:bluB;KEGG_RID:R09083;PROTEIN_CLASS:1.13.11.79

136. FADH2 dependent ubiquinone reduction
   Ubiquinone-8 + FADH2 -> Ubiquinol-8 + FAD  (cytosol)
   Note: PROTEIN_ASSOCIATION:;KEGG_RID:;PROTEIN_CLASS:

137. Acetyl-CoA:carbon-dioxide ligase (ADP-forming), EC 6.4.1.2
   Acetyl-CoA + Carboxybiotin-carboxyl-carrier protein -> Holo-[carboxylase] + Malonyl-CoA  (cytosol)
   Genes: smc02764 and smc00690
   Note: PROTEIN_ASSOCIATION:(accD and accA);KEGG_RID:R04386;PROTEIN_CLASS:6.4.1.2

138. biotin-carboxyl-carrier-protein:carbon-dioxide ligase (ADP-forming), EC 6.3.4.14
   ATP + H2CO3 + Holo-[carboxylase] <-> H+ + ADP + Phosphate + Carboxybiotin-carboxyl-carrier protein  (cytosol)
   Genes: smc01345 and smc01344
   Note: PROTEIN_ASSOCIATION:(accC and accB);KEGG_RID:R04385;PROTEIN_CLASS:6.3.4.14

139. (S)-2-methylbutanoyl-CoA:acceptor 2,3-oxidoreductase, EC 1.3.99.12
   FADH2 + Tiglyl-CoA -> FAD + 2-Methylbutyryl-CoA  (cytosol)
   Genes: smb20753
   Note: PROTEIN_ASSOCIATION:smb20753;PROTEIN_CLASS:1.3.99.12 Closed in the default model.

140. (S)-2-methylbutanoyl-CoA:oxygen 2,3-oxidoreductase, EC 1.3.99.2
   O2 + 2 2-Methylbutyryl-CoA -> 2 H2O + 2 Tiglyl-CoA  (cytosol)
   Genes: sma1400 or smc01639 or sma2091
   Note: PROTEIN_ASSOCIATION:(sma1400 or smc01639 or sma2091);PROTEIN_CLASS:1.3.99.2 Closed in the default model.